1305786.3 (emmamglass/ProbioticsAndWomensHealth): Riboflavin metabolism
Organism: Kingella kingae KK12
10 reactions and 10 genes.
The model file names no subsystems; reactions are grouped by the subsystem or pathway that their identifiers have in BiGG, VMH, KEGG or MetaCyc, so a group may be only a fragment of its pathway.
Identifiers like kki:KKKWG1_2207 are KEGG genes, often of other species, which seem to stand in for this genome's matching genes.

1. 3,4-Dihydroxy-2-butanone 4-phosphate synthase, EC 4.1.99.12
   D-Ribulose5-phosphate -> Formate + H+ + 3-4-dihydroxy-2-butanone4-phosphate  (cytosol)
   Genes: kki:KKKWG1_2207

2. 5-amino-6-(D-ribitylamino)uracil butanedionetransferase, EC 2.5.1.78
   4--1-D-Ribitylamino-5-aminouracil + 3-4-dihydroxy-2-butanone4-phosphate -> 6-7-Dimethyl-8--1-D-ribityllumazine + 2 H2O + Phosphate + H+  (cytosol)
   Genes: kki:KKKWG1_1511

3. 6,7-Dimethyl-8-(1-D-ribityl)lumazine:6,7-dimethyl-8-(1-D-ribityl), EC 2.5.1.9
   H+ + 2 6-7-Dimethyl-8--1-D-ribityllumazine -> Riboflavin + 4--1-D-Ribitylamino-5-aminouracil  (cytosol)
   Genes: kki:KKKWG1_1787

4. ATP:riboflavin 5'-phosphotransferase, EC 2.7.1.26
   Riboflavin + ATP <-> ADP + FMN  (cytosol)
   Genes: sbr:SY1_23010 or kki:KKKWG1_0516

5. ATP:FMN adenylyltransferase, EC 2.7.7.2
   ATP + FMN -> FAD + PPi  (cytosol)
   Genes: sbr:SY1_23010 or kki:KKKWG1_0516

6. Fmn Hydrolase, EC 3.1.3.-, 3.1.3.102, 3.1.3.2
   H2O + FMN -> Phosphate + H+ + Riboflavin  (cytosol)
   Genes: erm:EYR00_04730 or kki:KKKWG1_0548

7. GTP 7,8-8,9-dihydrolase (diphosphate-forming), EC 3.5.4.25
   3 H2O + GTP -> 2,5-Diamino-6-(5'-phosphoribosylamino)-4-pyrimidineone + PPi + Formate + 3 H+  (cytosol)
   Genes: kki:KKKWG1_2207 or kki:KKKWG1_0189

8. 2,5-Diamino-6-hydroxy-4-(5-phosphoribosylamino)-pyrimidine 2-aminohydrolase, EC 3.5.4.26
   H2O + H+ + 2,5-Diamino-6-(5'-phosphoribosylamino)-4-pyrimidineone -> 5-Amino-6--5-phosphoribosylaminouracil + NH3  (cytosol)
   Genes: kki:KKKWG1_0472

9. 5-Amino-6-(5-Phosphoribitylamino)Uracil:Nadp+ 1'-Oxidoreductase, EC 1.1.1.193
   NADP + 5-Amino-6--5-phosphoribitylaminouracil <-> NADPH + H+ + 5-Amino-6--5-phosphoribosylaminouracil  (cytosol)
   Genes: kki:KKKWG1_0472

10. 5-amino-6-(5-phosphoribitylamino)uracil phosphatase, EC 3.1.3.-, 3.1.3.104
   5-Amino-6--5-phosphoribitylaminouracil + H2O -> Phosphate + 4--1-D-Ribitylamino-5-aminouracil  (cytosol)
   Genes: erm:EYR00_04730 or ptl:AOT13_15145